One subsystem of AGORA2 Blautia torques ERR1022404, a genome-scale metabolic model of Blautia torques ERR1022404, version 2.01: 21 reactions and 22 genes.

reaction | equation | compartment | EC | gene rule | PMID
4-amino-4-deoxychorismate synthase | chorismate + L-glutamine -> 4-amino-4-deoxychorismate + L-glutamate | cytosol | 2.6.1.85 | ERR1022404.contigs.RAST.CDS.5135 | -
dihydrofolate synthase | ATP + Dihydropteroate + L-glutamate -> ADP + 7,8-Dihydrofolate + proton + hydrogenphosphate | cytosol | 6.3.2.12 | (ERR1022404.contigs.RAST.CDS.5917 or ERR1022404.contigs.RAST.CDS.1864 or ERR1022404.contigs.RAST.CDS.4762 or ERR1022404.contigs.RAST.CDS.1357) and (ERR1022404.contigs.RAST.CDS.5917 or ERR1022404.contigs.RAST.CDS.4762 or ERR1022404.contigs.RAST.CDS.1357 or ERR1022404.contigs.RAST.CDS.1864) | -
dihydrofolate reductase | 7,8-Dihydrofolate + Nicotinamide adenine dinucleotide phosphate <-> Folate + Nicotinamide adenine dinucleotide phosphate - reduced | cytosol | 1.5.1.3 | ERR1022404.contigs.RAST.CDS.5243 | -
Dihydrofolate Reductase | 7,8-Dihydrofolate + proton + Nicotinamide adenine dinucleotide phosphate - reduced <-> Nicotinamide adenine dinucleotide phosphate + 5,6,7,8-Tetrahydrofolate | cytosol | 1.5.1.3 | ERR1022404.contigs.RAST.CDS.5243 | -
TetrahydrofolateL-glutamate gamma-ligase (ADP-forming) | ATP + L-glutamate + 5,6,7,8-Tetrahydrofolate -> ADP + proton + hydrogenphosphate + Tetrahydrofolyl-[Glu](2) | cytosol | 6.3.2.17 | (ERR1022404.contigs.RAST.CDS.5917 or ERR1022404.contigs.RAST.CDS.1864 or ERR1022404.contigs.RAST.CDS.4762 or ERR1022404.contigs.RAST.CDS.1357) and (ERR1022404.contigs.RAST.CDS.1357 or ERR1022404.contigs.RAST.CDS.4762 or ERR1022404.contigs.RAST.CDS.1864 or ERR1022404.contigs.RAST.CDS.5917) | -
Formate-Tetrahydrofolate Ligase | ATP + Formate + 5,6,7,8-Tetrahydrofolate -> 10-Formyltetrahydrofolate + ADP + hydrogenphosphate | cytosol | 6.3.2.17 | ERR1022404.contigs.RAST.CDS.803 or ERR1022404.contigs.RAST.CDS.4509 | -
Folylpolyglutamate Synthetase (10Fthf) | 10-Formyltetrahydrofolate + ATP + 4 L-glutamate -> 10-formyltetrahydrofolate-[Glu](5) + ADP + 3 Water + proton + hydrogenphosphate | cytosol | 6.3.2.17 | (ERR1022404.contigs.RAST.CDS.1864 or ERR1022404.contigs.RAST.CDS.1357 or ERR1022404.contigs.RAST.CDS.4762 or ERR1022404.contigs.RAST.CDS.5917) and (ERR1022404.contigs.RAST.CDS.4762 or ERR1022404.contigs.RAST.CDS.1357 or ERR1022404.contigs.RAST.CDS.1864 or ERR1022404.contigs.RAST.CDS.5917) | -
Methenyltetrahydrofolate Cyclohydrolase | Water + 5,10-Methenyltetrahydrofolate <-> 10-Formyltetrahydrofolate + proton | cytosol | 3.5.4.9 | (ERR1022404.contigs.RAST.CDS.4509 or ERR1022404.contigs.RAST.CDS.803) or ((ERR1022404.contigs.RAST.CDS.2381 or ERR1022404.contigs.RAST.CDS.4510) and (ERR1022404.contigs.RAST.CDS.4510 or ERR1022404.contigs.RAST.CDS.2381)) | -
alkaline phosphatase (Dihydroneopterin) | 7,8-dihydroneopterin 3-triphosphate(4-) + 3 Water -> Dihydroneopterin + 2 proton + 3 hydrogenphosphate | cytosol | 3.1.3.1 | (ERR1022404.contigs.RAST.CDS.3826 or ERR1022404.contigs.RAST.CDS.3191) or ERR1022404.contigs.RAST.CDS.4764 | -
Meso-diaminopimelate D-dehydrogenase | meso-2,6-Diaminoheptanedioate + Water + Nicotinamide adenine dinucleotide phosphate <-> proton + L-2-Amino-6-oxopimelate + Nicotinamide adenine dinucleotide phosphate - reduced + Ammonium | cytosol | 1.4.1.16 | ERR1022404.contigs.RAST.CDS.5614 | -
dihydropteroate synthase | 2-Amino-4-hydroxy-6-hydroxymethyl-7,8-dihydropteridine + 4-Aminobenzoate -> Dihydropteroate + Water | cytosol | 2.5.1.15 | ERR1022404.contigs.RAST.CDS.4765 | -
Formiminotetrahydrofolate Cyclodeaminase (Ec 4.3.1.4) | 5-Formiminotetrahydrofolate + 2 proton <-> 5,10-Methenyltetrahydrofolate + Ammonium | cytosol | 3.2.1.18 | ERR1022404.contigs.RAST.CDS.2382 | -
Methylenetetrahydrofolate Dehydrogenase (NADP) | 5,10-Methylenetetrahydrofolate + Nicotinamide adenine dinucleotide phosphate <-> 5,10-Methenyltetrahydrofolate + Nicotinamide adenine dinucleotide phosphate - reduced | cytosol | 1.5.1.5 | (ERR1022404.contigs.RAST.CDS.2381 or ERR1022404.contigs.RAST.CDS.4510) and (ERR1022404.contigs.RAST.CDS.4510 or ERR1022404.contigs.RAST.CDS.2381) | -
5-Formethyltetrahydrofolate Cyclo-Ligase | 5-formyltetrahydrofolate(2-) + ATP -> ADP + 5,10-Methenyltetrahydrofolate + hydrogenphosphate | cytosol | 6.3.3.2 | ERR1022404.contigs.RAST.CDS.2383 or ERR1022404.contigs.RAST.CDS.4443 | -
2-amino-4-hydroxy-6-hydroxymethyldihydropteridine diphosphokinase | 2-Amino-4-hydroxy-6-hydroxymethyl-7,8-dihydropteridine + ATP -> 2-Amino-4-hydroxy-6-hydroxymethyl-7,8-dihydropteridine diphosphate + AMP + proton | cytosol | 2.7.6.3 | ERR1022404.contigs.RAST.CDS.4766 | -
dihydropteroate synthase | 2-Amino-4-hydroxy-6-hydroxymethyl-7,8-dihydropteridine diphosphate + 4-Aminobenzoate -> Dihydropteroate + Diphosphate | cytosol | 2.5.1.15 | ERR1022404.contigs.RAST.CDS.4765 | -
methylenetetrahydrofolate reductase NADPH2 | 5-Methyltetrahydrofolate + Nicotinamide adenine dinucleotide phosphate <-> 2 proton + 5,10-Methylenetetrahydrofolate + Nicotinamide adenine dinucleotide phosphate - reduced | cytosol | 1.5.1.20 | ERR1022404.contigs.RAST.CDS.3960 or ERR1022404.contigs.RAST.CDS.1434 | -
GTP 7, 8-8, 9-Dihydrolase | GTP + Water -> Formamidopyrimidine nucleoside triphosphate | cytosol | 3.5.4.16 | ERR1022404.contigs.RAST.CDS.4763 | -
Formamidopyrimidine Nucleoside Triphosphate 7, 8-8, 9-Dihydrolase | Formamidopyrimidine nucleoside triphosphate + Water -> 2,5-Diaminopyrimidine nucleoside triphosphate + Formate + proton | cytosol | 3.5.4.16 | ERR1022404.contigs.RAST.CDS.4763 | -
GTP 7, 8-8, 9-Dihydrolase | 2,5-Diaminopyrimidine nucleoside triphosphate -> 2,5-Diamino-6-(5-triphosphoryl-3,4-trihydroxy-2-oxopentyl)- amino-4-oxopyrimidine | cytosol | 3.5.4.16 | ERR1022404.contigs.RAST.CDS.4763 | -
2-Amino-4-Hydroxy-6- (Erythro-1, 2, 3-Trihydroxypropyl) Dihydropteridine Triphosphate 7, 8-8, 9-Dihydrolase | 7,8-dihydroneopterin 3-triphosphate(4-) + Water -> 2,5-Diamino-6-(5-triphosphoryl-3,4-trihydroxy-2-oxopentyl)- amino-4-oxopyrimidine | cytosol | 3.5.4.16 | ERR1022404.contigs.RAST.CDS.4763 | -

Genes: ERR1022404.contigs.RAST.CDS.5135, ERR1022404.contigs.RAST.CDS.3826, ERR1022404.contigs.RAST.CDS.3191, ERR1022404.contigs.RAST.CDS.4764, ERR1022404.contigs.RAST.CDS.5614, ERR1022404.contigs.RAST.CDS.5243, ERR1022404.contigs.RAST.CDS.5917, ERR1022404.contigs.RAST.CDS.1864, ERR1022404.contigs.RAST.CDS.4762, ERR1022404.contigs.RAST.CDS.1357, ERR1022404.contigs.RAST.CDS.4765, ERR1022404.contigs.RAST.CDS.2382, ERR1022404.contigs.RAST.CDS.2383, ERR1022404.contigs.RAST.CDS.4443, ERR1022404.contigs.RAST.CDS.803, ERR1022404.contigs.RAST.CDS.4509, ERR1022404.contigs.RAST.CDS.4766, ERR1022404.contigs.RAST.CDS.3960, ERR1022404.contigs.RAST.CDS.1434, ERR1022404.contigs.RAST.CDS.2381, ERR1022404.contigs.RAST.CDS.4510, ERR1022404.contigs.RAST.CDS.4763

Subsystem: Folate metabolism